# Metabolic pathways - Panthera pardus (leopard) (part 2 of 15)
KEGG pathway ppad01100
Organism: Panthera pardus (leopard) (Eukaryotes > Animals > Mammals > Carnivora)
Projected from a reference pathway through KEGG orthologs, so not all of it need apply to this organism.

[Cholesterol biosynthesis, FPP => cholesterol (module M00101, complete in this genome)]
16. 7-Dehydrocholesterol <=> Cholesterol. Cholesterol + NAD+ <=> 7-Dehydrocholesterol + NADH + H+ (R01451, EC 1.3.1.21). Catalysed by 7-dehydrocholesterol reductase: DHCR7 (109246918). Alternatively: Cholesterol + NADP+ <=> 7-Dehydrocholesterol + NADPH + H+ (R01456, EC 1.3.1.21). Catalysed by 7-dehydrocholesterol reductase: DHCR7.

[N-glycan precursor biosynthesis (module M00055, complete in this genome)]
1. Dolichyl phosphate <=> N-Acetyl-D-glucosaminyldiphosphodolichol. UDP-N-acetyl-alpha-D-glucosamine + Dolichyl phosphate <=> UMP + N-Acetyl-D-glucosaminyldiphosphodolichol (R05969, EC 2.7.8.15). Catalysed by UDP-N-acetylglucosamine--dolichyl-phosphate N-acetylglucosaminephosphotransferase: DPAGT1 (109278535).
2. N-Acetyl-D-glucosaminyldiphosphodolichol <=> N,N'-Chitobiosyldiphosphodolichol. UDP-N-acetyl-D-glucosamine + N-Acetyl-D-glucosaminyldiphosphodolichol <=> UDP + N,N'-Chitobiosyldiphosphodolichol (R05970, EC 2.4.1.141). Catalysed by beta-1,4-N-acetylglucosaminyltransferase: ALG13 (109253678); beta-1,4-N-acetylglucosaminyltransferase: ALG14 (109271880).
3. N,N'-Chitobiosyldiphosphodolichol <=> (GlcNAc)2 (Man)1 (PP-Dol)1. GDP-D-mannose + N,N'-Chitobiosyldiphosphodolichol <=> GDP + G00003 (R05972, EC 2.4.1.142). Catalysed by beta-1,4-mannosyltransferase: ALG1 (109278289).
4. (GlcNAc)2 (Man)1 (PP-Dol)1 <=> (GlcNAc)2 (Man)2 (PP-Dol)1. GDP-D-mannose + G00003 <=> GDP + G00004 (R05973, EC 2.4.1.132). Catalysed by alpha-1,3/alpha-1,6-mannosyltransferase: ALG2 (109270077).
5. (GlcNAc)2 (Man)2 (PP-Dol)1 <=> (GlcNAc)2 (Man)3 (PP-Dol)1. GDP-D-mannose + G00004 <=> GDP + G00005 (R06238, EC 2.4.1.257). Catalysed by alpha-1,3/alpha-1,6-mannosyltransferase: ALG2.
6. (GlcNAc)2 (Man)3 (PP-Dol)1 <=> (GlcNAc)2 (Man)4 (PP-Dol)1. G00005 + GDP-D-mannose <=> G10526 + GDP (R06127, EC 2.4.1.131). Catalysed by alpha-1,2-mannosyltransferase: ALG11 (109265998).
7. (GlcNAc)2 (Man)4 (PP-Dol)1 <=> (GlcNAc)2 (Man)5 (PP-Dol)1. G10526 + GDP-D-mannose <=> G00006 + GDP (R06128, EC 2.4.1.131). Catalysed by alpha-1,2-mannosyltransferase: ALG11.
8. (GlcNAc)2 (Man)5 (PP-Dol)1 <=> (GlcNAc)2 (Man)6 (PP-Dol)1. Dolichyl phosphate D-mannose + G00006 <=> Dolichyl phosphate + G10595 (R06258, EC 2.4.1.258). Catalysed by alpha-1,3-mannosyltransferase: ALG3 (109275223).
9. (GlcNAc)2 (Man)6 (PP-Dol)1 <=> (GlcNAc)2 (Man)7 (PP-Dol)1. Dolichyl phosphate D-mannose + G10595 <=> Dolichyl phosphate + G10596 (R06259, EC 2.4.1.259). Catalysed by alpha-1,2-mannosyltransferase: ALG9 (109278665).
10. (GlcNAc)2 (Man)7 (PP-Dol)1 <=> (GlcNAc)2 (Man)8 (PP-Dol)1. Dolichyl phosphate D-mannose + G10596 <=> Dolichyl phosphate + G10597 (R06260, EC 2.4.1.260). Catalysed by alpha-1,6-mannosyltransferase: ALG12 (109265747).
11. (GlcNAc)2 (Man)8 (PP-Dol)1 <=> (GlcNAc)2 (Man)9 (PP-Dol)1. Dolichyl phosphate D-mannose + G10597 <=> Dolichyl phosphate + G00007 (R06261, EC 2.4.1.261). Catalysed by alpha-1,2-mannosyltransferase: ALG9.
12. From the substrate of step 1: Dolichyl phosphate <=> Dolichyl beta-D-glucosyl phosphate. UDP-glucose + Dolichyl phosphate <=> UDP + Dolichyl beta-D-glucosyl phosphate (R01005, EC 2.4.1.117). Catalysed by dolichyl-phosphate beta-glucosyltransferase: ALG5 (109266035).
13. Dolichyl beta-D-glucosyl phosphate + (GlcNAc)2 (Man)9 (PP-Dol)1 <=> (Glc)1 (GlcNAc)2 (Man)9 (PP-Dol)1. Dolichyl D-glucosyl phosphate + G00007 <=> Dolichyl phosphate + G10598 (R06262, EC 2.4.1.267). Catalysed by alpha-1,3-glucosyltransferase: ALG6 (109266744).
14. (Glc)1 (GlcNAc)2 (Man)9 (PP-Dol)1 <=> (Glc)2 (GlcNAc)2 (Man)9 (PP-Dol)1. Dolichyl D-glucosyl phosphate + G10598 <=> Dolichyl phosphate + G10599 (R06263, EC 2.4.1.265). Catalysed by alpha-1,3-glucosyltransferase: ALG8 (109267265).
15. (Glc)2 (GlcNAc)2 (Man)9 (PP-Dol)1 <=> (Glc)3 (GlcNAc)2 (Man)9 (PP-Dol)1. Dolichyl D-glucosyl phosphate + G10599 <=> Dolichyl phosphate + G00008 (R06264, EC 2.4.1.256). Catalysed by alpha-1,2-glucosyltransferase: ALG10 (109268819).

[Citrate cycle (TCA cycle, Krebs cycle) (module M00009, complete in this genome)]
1. Acetyl-CoA + Oxaloacetate <=> Citrate. Citrate + CoA <=> Acetyl-CoA + H2O + Oxaloacetate (R00351, EC 2.3.3.1). Catalysed by citrate synthase: CS (109270331).
2. Citrate <=> Isocitrate. Citrate <=> cis-Aconitate + H2O (R01325, EC 4.2.1.3). Catalysed by aconitate hydratase: ACO1 (109252057), ACO2 (109265628). Then: Isocitrate <=> cis-Aconitate + H2O (R01900, EC 4.2.1.3). Catalysed by aconitate hydratase: ACO1, ACO2. Alternatively: Citrate <=> Isocitrate (R01324, EC 4.2.1.3). Catalysed by aconitate hydratase: ACO1, ACO2.
3. Isocitrate <=> 2-Oxoglutarate. Isocitrate + NADP+ <=> Oxalosuccinate + NADPH + H+ (R01899, EC 1.1.1.42). Catalysed by isocitrate dehydrogenase: IDH1 (109265146), IDH2 (109273452). Then: Oxalosuccinate <=> 2-Oxoglutarate + CO2 (R00268, EC 1.1.1.42). Catalysed by isocitrate dehydrogenase: IDH1, IDH2. Alternatively: Isocitrate + NADP+ <=> 2-Oxoglutarate + CO2 + NADPH + H+ (R00267, EC 1.1.1.42). Catalysed by isocitrate dehydrogenase: IDH1, IDH2. Alternatively: Isocitrate + NAD+ <=> 2-Oxoglutarate + CO2 + NADH + H+ (R00709, EC 1.1.1.41). Catalysed by isocitrate dehydrogenase (NAD+): IDH3G (109259859), 109271254, IDH3A (109273586), IDH3B (109274798).
4. 2-Oxoglutarate + Enzyme N6-(lipoyl)lysine => [Dihydrolipoyllysine-residue succinyltransferase] S-succinyldihydrolipoyllysine. 2-Oxoglutarate + Thiamin diphosphate <=> 3-Carboxy-1-hydroxypropyl-ThPP + CO2 (R00621, EC 1.2.4.2). Catalysed by 2-oxoglutarate dehydrogenase E1 component: OGDHL (109264567), OGDH (109267927). Then: 3-Carboxy-1-hydroxypropyl-ThPP + Enzyme N6-(lipoyl)lysine <=> [Dihydrolipoyllysine-residue succinyltransferase] S-succinyldihydrolipoyllysine + Thiamin diphosphate (R03316, EC 1.2.4.2). Catalysed by 2-oxoglutarate dehydrogenase E1 component: OGDHL, OGDH. Alternatively: 2-Oxoglutarate + Enzyme N6-(lipoyl)lysine <=> [Dihydrolipoyllysine-residue succinyltransferase] S-succinyldihydrolipoyllysine + CO2 (R01700, EC 1.2.4.2). Catalysed by 2-oxoglutarate dehydrogenase E1 component: OGDHL, OGDH.
5. [Dihydrolipoyllysine-residue succinyltransferase] S-succinyldihydrolipoyllysine => Succinyl-CoA + Enzyme N6-(dihydrolipoyl)lysine. Succinyl-CoA + Enzyme N6-(dihydrolipoyl)lysine <=> CoA + [Dihydrolipoyllysine-residue succinyltransferase] S-succinyldihydrolipoyllysine (R02570, EC 2.3.1.61). Catalysed by 2-oxoglutarate dehydrogenase E2 component (dihydrolipoamide succinyltransferase): DLST (109253840).
6. Enzyme N6-(dihydrolipoyl)lysine <=> Enzyme N6-(lipoyl)lysine. Enzyme N6-(dihydrolipoyl)lysine + NAD+ <=> Enzyme N6-(lipoyl)lysine + NADH + H+ (R07618, EC 1.8.1.4). Catalysed by dihydrolipoyl dehydrogenase: DLD (109268057).
7. Succinyl-CoA <=> Succinate. GTP + Succinate + CoA <=> GDP + Orthophosphate + Succinyl-CoA (R00432, EC 6.2.1.4). Catalysed by succinyl-CoA synthetase alpha subunit: SUCLG1 (109263632); succinyl-CoA synthetase beta subunit: SUCLA2 (109265947), SUCLG2 (109279041). Alternatively: ITP + Succinate + CoA <=> IDP + Orthophosphate + Succinyl-CoA (R00727, EC 6.2.1.4). Catalysed by succinyl-CoA synthetase alpha subunit: SUCLG1; succinyl-CoA synthetase beta subunit: SUCLA2, SUCLG2.
8. Succinate <=> Fumarate. Quinone + Succinate <=> Hydroquinone + Fumarate (R02164, EC 1.3.5.1). Catalysed by succinate dehydrogenase (ubiquinone) flavoprotein subunit: SDHA (109260209); succinate dehydrogenase (ubiquinone) iron-sulfur subunit: SDHB (109274188); succinate dehydrogenase (ubiquinone) cytochrome b560 subunit: SDHC (109257257); succinate dehydrogenase (ubiquinone) membrane anchor subunit: SDHD (109278657).
9. Fumarate <=> (S)-Malate. (S)-Malate <=> Fumarate + H2O (R01082, EC 4.2.1.2). Catalysed by fumarate hydratase, class II: FH (109251463).
10. (S)-Malate <=> Oxaloacetate. (S)-Malate + NAD+ <=> Oxaloacetate + NADH + H+ (R00342, EC 1.1.1.37). Catalysed by malate dehydrogenase: MDH1 (109258189), 109271927; malate dehydrogenase: MDH2 (109250575).

[Pentose phosphate pathway (Pentose phosphate cycle) (module M00004, complete in this genome)]
1. beta-D-Glucose 6-phosphate <=> D-Glucono-1,5-lactone 6-phosphate. beta-D-Glucose 6-phosphate + NADP+ <=> D-Glucono-1,5-lactone 6-phosphate + NADPH + H+ (R02736, EC 1.1.1.363, 1.1.1.49). Catalysed by glucose-6-phosphate 1-dehydrogenase: 109261144, G6PD (109261146); hexose-6-phosphate dehydrogenase: H6PD (109274062). Alternatively: beta-D-Glucose 6-phosphate + NAD+ <=> D-Glucono-1,5-lactone 6-phosphate + NADH + H+ (R10907, EC 1.1.1.363). Catalysed by glucose-6-phosphate 1-dehydrogenase: 109261144, G6PD.
2. D-Glucono-1,5-lactone 6-phosphate <=> 6-Phospho-D-gluconate. D-Glucono-1,5-lactone 6-phosphate + H2O <=> 6-Phospho-D-gluconate (R02035, EC 3.1.1.31). Catalysed by 6-phosphogluconolactonase: PGLS (109247583); hexose-6-phosphate dehydrogenase: H6PD.
3. 6-Phospho-D-gluconate <=> D-Ribulose 5-phosphate. 6-Phospho-D-gluconate + NADP+ <=> D-Ribulose 5-phosphate + CO2 + NADPH + H+ (R01528, EC 1.1.1.44). Catalysed by 6-phosphogluconate dehydrogenase: PGD (109274092). Alternatively: 6-Phospho-D-gluconate + NAD+ <=> D-Ribulose 5-phosphate + CO2 + NADH + H+ (R10221, EC 1.1.1.343). Catalysed by 6-phosphogluconate dehydrogenase: PGD.
4. D-Ribulose 5-phosphate <=> D-Xylulose 5-phosphate (R01529, EC 5.1.3.1). Catalysed by ribulose-phosphate 3-epimerase: RPE (109265133).
5. From the product of step 3: D-Ribulose 5-phosphate <=> D-Ribose 5-phosphate. D-Ribose 5-phosphate <=> D-Ribulose 5-phosphate (R01056, EC 5.3.1.6). Catalysed by ribose 5-phosphate isomerase A: RPIA (109264340).
6. D-Ribose 5-phosphate + D-Xylulose 5-phosphate <=> Sedoheptulose 7-phosphate + D-Glyceraldehyde 3-phosphate. Sedoheptulose 7-phosphate + D-Glyceraldehyde 3-phosphate <=> D-Ribose 5-phosphate + D-Xylulose 5-phosphate (R01641, EC 2.2.1.1). Catalysed by transketolase: TKT (109247927), TKTL1 (109259874), TKTL2 (109262455).
7. Sedoheptulose 7-phosphate + D-Glyceraldehyde 3-phosphate <=> D-Erythrose 4-phosphate + D-Fructose 6-phosphate (R08575, EC 2.2.1.2). Catalysed by transaldolase: TALDO1 (109259812).
8. D-Erythrose 4-phosphate + D-Xylulose 5-phosphate <=> D-Fructose 6-phosphate + D-Glyceraldehyde 3-phosphate. D-Fructose 6-phosphate + D-Glyceraldehyde 3-phosphate <=> D-Erythrose 4-phosphate + D-Xylulose 5-phosphate (R01067, EC 2.2.1.1). Catalysed by transketolase: TKT, TKTL1, TKTL2.
9. D-Fructose 6-phosphate <=> alpha-D-Glucose 6-phosphate. alpha-D-Glucose 6-phosphate <=> D-Fructose 6-phosphate (R13199, EC 5.3.1.9). Catalysed by glucose-6-phosphate isomerase: GPI (109251617).
10. alpha-D-Glucose 6-phosphate <=> beta-D-Glucose 6-phosphate (R02739, EC 5.3.1.9). Catalysed by glucose-6-phosphate isomerase: GPI.

[Glycolysis (Embden-Meyerhof pathway), glucose => pyruvate (module M00001, complete in this genome)]
1. alpha-D-Glucose <=> alpha-D-Glucose 6-phosphate. ATP + alpha-D-Glucose <=> ADP + alpha-D-Glucose 6-phosphate (R01786, EC 2.7.1.1, 2.7.1.2). Catalysed by hexokinase: HK2 (109263394), HK1 (109264349), HKDC1 (109264350), HK3 (109267563); glucokinase: GCK (109267871). Alternatively: alpha-D-Glucose + ADP <=> alpha-D-Glucose 6-phosphate + AMP (R09085, EC 2.7.1.147). Catalysed by ADP-dependent glucokinase: ADPGK (109262726).
2. alpha-D-Glucose 6-phosphate <=> D-Fructose 6-phosphate. Reaction R13199 (GPI), as in step 9 of module M00004.
3. D-Fructose 6-phosphate <=> D-Fructose 1,6-bisphosphate. ATP + D-Fructose 6-phosphate <=> ADP + D-Fructose 1,6-bisphosphate (R00756, EC 2.7.1.11). Catalysed by 6-phosphofructokinase 1: PFKM (109249031), PFKL (109256938), PFKP (109273803).
4. D-Fructose 1,6-bisphosphate <=> Glycerone phosphate + D-Glyceraldehyde 3-phosphate (R01068, EC 4.1.2.13). Catalysed by fructose-bisphosphate aldolase, class I: ALDOC (109251851), ALDOA (109261348), 109262924, ALDOB (109270059).
5. Glycerone phosphate <=> D-Glyceraldehyde 3-phosphate. D-Glyceraldehyde 3-phosphate <=> Glycerone phosphate (R01015, EC 5.3.1.1). Catalysed by triosephosphate isomerase (TIM): TPI1 (109276102).
6. D-Glyceraldehyde 3-phosphate <=> 3-Phospho-D-glyceroyl phosphate. D-Glyceraldehyde 3-phosphate + Orthophosphate + NAD+ <=> 3-Phospho-D-glyceroyl phosphate + NADH + H+ (R01061, EC 1.2.1.12). Catalysed by glyceraldehyde 3-phosphate dehydrogenase (phosphorylating): 109253639, 109261880, 109272914, GAPDH (109276130); glyceraldehyde-3-phosphate dehydrogenase (phosphorylating), spermatogenic: GAPDHS (109251465).
7. 3-Phospho-D-glyceroyl phosphate <=> 3-Phospho-D-glycerate. ATP + 3-Phospho-D-glycerate <=> ADP + 3-Phospho-D-glyceroyl phosphate (R01512, EC 2.7.2.3). Catalysed by phosphoglycerate kinase: PGK1 (109261245), PGK2 (109271735).
8. 3-Phospho-D-glycerate <=> 2-Phospho-D-glycerate. 2-Phospho-D-glycerate <=> 3-Phospho-D-glycerate (R01518, EC 5.4.2.11). Catalysed by 2,3-bisphosphoglycerate-dependent phosphoglycerate mutase: PGAM2 (109267911), PGAM1 (109272718); bisphosphoglycerate/phosphoglycerate mutase: BPGM (109269034).
9. 2-Phospho-D-glycerate <=> Phosphoenolpyruvate. 2-Phospho-D-glycerate <=> Phosphoenolpyruvate + H2O (R00658, EC 4.2.1.11). Catalysed by enolase 1/2/3: ENO3 (109246012), ENO1 (109274057), ENO2 (109276099); enolase 4: ENO4 (109272951).
10. Phosphoenolpyruvate <=> Pyruvate. ATP + Pyruvate <=> ADP + Phosphoenolpyruvate (R00200, EC 2.7.1.40). Catalysed by pyruvate kinase isozymes R/L: PKLR (109256357).

[O-glycan biosynthesis, mannose type (core M3) (module M00872, complete in this genome)]
1. Dolichyl phosphate D-mannose + [Protein]-L-serine <=> (Man)1 (Ser/Thr)1. Dolichyl phosphate D-mannose + [Protein]-L-serine <=> Dolichyl phosphate + G13027 (R07620, EC 2.4.1.109). Catalysed by dolichyl-phosphate-mannose-protein mannosyltransferase: POMT1 (109250003), POMT2 (109253893).
2. (Man)1 (Ser/Thr)1 <=> (GlcNAc)1 (Man)1 (Ser/Thr)1. UDP-N-acetyl-D-glucosamine + G13027 <=> UDP + G13087 (R11407, EC 2.4.1.312). Catalysed by protein O-mannose beta-1,4-N-acetylglucosaminyltransferase: POMGNT2 (109251344).
3. (GlcNAc)1 (Man)1 (Ser/Thr)1 <=> O-mannose core M3. G13087 + UDP-N-acetyl-D-galactosamine <=> O-mannose core M3 + UDP (R12292, EC 2.4.1.313). Catalysed by beta-1,3-N-acetylgalactosaminyltransferase 2: B3GALNT2 (109248879).
4. O-mannose core M3 <=> Phospho-core M3. O-mannose core M3 + ATP <=> Phospho-core M3 + ADP (R12293, EC 2.7.1.183). Catalysed by glycoprotein-mannosyl O6-kinase: POMK (109262248).
5. New starting compound: CTP + D-Ribitol 5-phosphate <=> CDP-ribitol. CTP + D-Ribitol 5-phosphate <=> Diphosphate + CDP-ribitol (R02921, EC 2.7.7.40). Catalysed by D-ribitol-5-phosphate cytidylyltransferase: CRPPA (109263775).
6. CDP-ribitol + Phospho-core M3 <=> (GalNAc)1 (GlcNAc)1 (Man)1 (Rib-ol)1 (P)2 (Ser/Thr)1. Phospho-core M3 + CDP-ribitol <=> G13093 + CMP (R12294, EC 2.7.8.-). Catalysed by fukutin: FKTN (109270027).
7. (GalNAc)1 (GlcNAc)1 (Man)1 (Rib-ol)1 (P)2 (Ser/Thr)1 <=> (GalNAc)1 (GlcNAc)1 (Man)1 (Rib-ol)2 (P)3 (Ser/Thr)1. G13093 + CDP-ribitol <=> G13094 + CMP (R12295, EC 2.7.8.-). Catalysed by fukutin-related protein: FKRP (109253188).
8. (GalNAc)1 (GlcNAc)1 (Man)1 (Rib-ol)2 (P)3 (Ser/Thr)1 <=> (GalNAc)1 (GlcNAc)1 (Man)1 (Rib-ol)2 (Xyl)1 (P)3 (Ser/Thr)1. UDP-D-xylose + G13094 <=> UDP + G13095 (R12244, EC 2.4.2.61). Catalysed by alpha-dystroglycan beta1,4-xylosyltransferase: RXYLT1 (109270421).
9. (GalNAc)1 (GlcNAc)1 (Man)1 (Rib-ol)2 (Xyl)1 (P)3 (Ser/Thr)1 <=> (GalNAc)1 (GlcA)1 (GlcNAc)1 (Man)1 (Rib-ol)2 (Xyl)1 (P)3 (Ser/Thr)1. G13095 + UDP-D-glucuronate <=> G13096 + UDP (R12296, EC 2.4.1.-). Catalysed by beta-1,4-glucuronyltransferase 1: B4GAT1 (109246797).
10. (GalNAc)1 (GlcA)1 (GlcNAc)1 (Man)1 (Rib-ol)2 (Xyl)1 (P)3 (Ser/Thr)1 <=> (GalNAc)1 (GlcA)1 (GlcNAc)1 (Man)1 (Rib-ol)2 (Xyl)2 (P)3 (Ser/Thr)1. G13096 + UDP-D-xylose <=> G13097 + UDP (R12297, EC 2.4.2.-). Catalysed by glycosyltransferase-like protein LARGE: LARGE2 (109245094), LARGE1 (109265482).
11. (GalNAc)1 (GlcA)1 (GlcNAc)1 (Man)1 (Rib-ol)2 (Xyl)2 (P)3 (Ser/Thr)1 <=> (GalNAc)1 (GlcA)2 (GlcNAc)1 (Man)1 (Rib-ol)2 (Xyl)2 (P)3 (Ser/Thr)1. G13097 + UDP-D-glucuronate <=> G13098 + UDP (R12298, EC 2.4.1.-). Catalysed by glycosyltransferase-like protein LARGE: LARGE2, LARGE1.

[De novo purine biosynthesis, PRPP + glutamine => IMP (module M00048, complete in this genome)]
1. 5-Phospho-alpha-D-ribose 1-diphosphate + L-Glutamine <=> 5-Phosphoribosylamine. 5-Phosphoribosylamine + Diphosphate + L-Glutamate <=> L-Glutamine + 5-Phospho-alpha-D-ribose 1-diphosphate + H2O (R01072, EC 2.4.2.14). Catalysed by amidophosphoribosyltransferase: PPAT (109278722).
2. 5-Phosphoribosylamine <=> 5'-Phosphoribosylglycinamide. ATP + 5-Phosphoribosylamine + Glycine <=> ADP + Orthophosphate + 5'-Phosphoribosylglycinamide (R04144, EC 6.3.4.13). Catalysed by phosphoribosylamine--glycine ligase / phosphoribosylglycinamide formyltransferase / phosphoribosylformylglycinamidine cyclo-ligase: GART (109249721).
3. 5'-Phosphoribosylglycinamide <=> 5'-Phosphoribosyl-N-formylglycinamide. 10-Formyltetrahydrofolate + 5'-Phosphoribosylglycinamide <=> Tetrahydrofolate + 5'-Phosphoribosyl-N-formylglycinamide (R04325, EC 2.1.2.2). Catalysed by phosphoribosylamine--glycine ligase / phosphoribosylglycinamide formyltransferase / phosphoribosylformylglycinamidine cyclo-ligase: GART.
4. 5'-Phosphoribosyl-N-formylglycinamide <=> 2-(Formamido)-N1-(5'-phosphoribosyl)acetamidine. ATP + 5'-Phosphoribosyl-N-formylglycinamide + L-Glutamine + H2O <=> ADP + Orthophosphate + 2-(Formamido)-N1-(5'-phosphoribosyl)acetamidine + L-Glutamate (R04463, EC 6.3.5.3). Catalysed by phosphoribosylformylglycinamidine synthase: PFAS (109245894).
5. 2-(Formamido)-N1-(5'-phosphoribosyl)acetamidine <=> Aminoimidazole ribotide. ATP + 2-(Formamido)-N1-(5'-phosphoribosyl)acetamidine <=> ADP + Orthophosphate + Aminoimidazole ribotide (R04208, EC 6.3.3.1). Catalysed by phosphoribosylamine--glycine ligase / phosphoribosylglycinamide formyltransferase / phosphoribosylformylglycinamidine cyclo-ligase: GART.
6. Aminoimidazole ribotide <=> 5-Carboxyamino-1-(5-phospho-D-ribosyl)imidazole. Reaction R07404. No gene is listed for this step.
7. 5-Carboxyamino-1-(5-phospho-D-ribosyl)imidazole <=> 1-(5-Phospho-D-ribosyl)-5-amino-4-imidazolecarboxylate. Reaction R07405. No gene is listed for this step.
Alternative to steps 6-7: Aminoimidazole ribotide <=> 1-(5-Phospho-D-ribosyl)-5-amino-4-imidazolecarboxylate. 1-(5-Phospho-D-ribosyl)-5-amino-4-imidazolecarboxylate <=> Aminoimidazole ribotide + CO2 (R04209, EC 4.1.1.21). Catalysed by phosphoribosylaminoimidazole carboxylase / phosphoribosylaminoimidazole-succinocarboxamide synthase: PAICS (109278673).
8. 1-(5-Phospho-D-ribosyl)-5-amino-4-imidazolecarboxylate <=> 1-(5'-Phosphoribosyl)-5-amino-4-(N-succinocarboxamide)-imidazole. ATP + 1-(5-Phospho-D-ribosyl)-5-amino-4-imidazolecarboxylate + L-Aspartate <=> ADP + Orthophosphate + 1-(5'-Phosphoribosyl)-5-amino-4-(N-succinocarboxamide)-imidazole (R04591, EC 6.3.2.6). Catalysed by phosphoribosylaminoimidazole carboxylase / phosphoribosylaminoimidazole-succinocarboxamide synthase: PAICS.
9. 1-(5'-Phosphoribosyl)-5-amino-4-(N-succinocarboxamide)-imidazole <=> 1-(5'-Phosphoribosyl)-5-amino-4-imidazolecarboxamide. 1-(5'-Phosphoribosyl)-5-amino-4-(N-succinocarboxamide)-imidazole <=> Fumarate + 1-(5'-Phosphoribosyl)-5-amino-4-imidazolecarboxamide (R04559, EC 4.3.2.2). Catalysed by adenylosuccinate lyase: ADSL (109265599).
10. 1-(5'-Phosphoribosyl)-5-amino-4-imidazolecarboxamide <=> 1-(5'-Phosphoribosyl)-5-formamido-4-imidazolecarboxamide. 10-Formyltetrahydrofolate + 1-(5'-Phosphoribosyl)-5-amino-4-imidazolecarboxamide <=> Tetrahydrofolate + 1-(5'-Phosphoribosyl)-5-formamido-4-imidazolecarboxamide (R04560, EC 2.1.2.3). Catalysed by phosphoribosylaminoimidazolecarboxamide formyltransferase / IMP cyclohydrolase: ATIC (109265109).
11. 1-(5'-Phosphoribosyl)-5-formamido-4-imidazolecarboxamide <=> IMP. IMP + H2O <=> 1-(5'-Phosphoribosyl)-5-formamido-4-imidazolecarboxamide (R01127, EC 3.5.4.10). Catalysed by phosphoribosylaminoimidazolecarboxamide formyltransferase / IMP cyclohydrolase: ATIC.

[Lysine degradation, lysine => saccharopine => acetoacetyl-CoA (module M00032, complete in this genome)]
1. L-Lysine <=> N6-(L-1,3-Dicarboxypropyl)-L-lysine. N6-(L-1,3-Dicarboxypropyl)-L-lysine + NADP+ + H2O <=> L-Lysine + 2-Oxoglutarate + NADPH + H+ (R00716, EC 1.5.1.8). Catalysed by alpha-aminoadipic semialdehyde synthase: AASS (109268907).
2. N6-(L-1,3-Dicarboxypropyl)-L-lysine <=> L-2-Aminoadipate 6-semialdehyde. N6-(L-1,3-Dicarboxypropyl)-L-lysine + NAD+ + H2O <=> L-Glutamate + L-2-Aminoadipate 6-semialdehyde + NADH + H+ (R02313, EC 1.5.1.9). Catalysed by alpha-aminoadipic semialdehyde synthase: AASS.
3. L-2-Aminoadipate 6-semialdehyde <=> L-2-Aminoadipate. L-2-Aminoadipate 6-semialdehyde + NAD+ + H2O <=> L-2-Aminoadipate + NADH + H+ (R03102, EC 1.2.1.31). Catalysed by aldehyde dehydrogenase family 7 member A1: ALDH7A1 (109250945). Alternatively: L-2-Aminoadipate 6-semialdehyde + NADP+ + H2O <=> L-2-Aminoadipate + NADPH + H+ (R03103, EC 1.2.1.31). Catalysed by aldehyde dehydrogenase family 7 member A1: ALDH7A1.
4. L-2-Aminoadipate <=> 2-Oxoadipate. L-2-Aminoadipate + 2-Oxoglutarate <=> 2-Oxoadipate + L-Glutamate (R01939, EC 2.6.1.39). Catalysed by kynurenine/2-aminoadipate aminotransferase: AADAT (109262426).
5. 2-Oxoadipate + Enzyme N6-(lipoyl)lysine => [Dihydrolipoyllysine-residue succinyltransferase] S-glutaryldihydrolipoyllysine. 2-Oxoadipate + Enzyme N6-(lipoyl)lysine <=> [Dihydrolipoyllysine-residue succinyltransferase] S-glutaryldihydrolipoyllysine + CO2 (R01940, EC 1.2.4.-). Catalysed by 2-oxoadipate dehydrogenase E1 component: DHTKD1 (109273731). Alternatively: 2-Oxoadipate + Thiamin diphosphate <=> 4-Carboxy-1-hydroxybutyryl-ThPP + CO2 (R13166, EC 1.2.4.-). Catalysed by 2-oxoadipate dehydrogenase E1 component: DHTKD1. Then: 4-Carboxy-1-hydroxybutyryl-ThPP + Enzyme N6-(lipoyl)lysine <=> [Dihydrolipoyllysine-residue succinyltransferase] S-glutaryldihydrolipoyllysine + Thiamin diphosphate (R13167, EC 1.2.4.-). Catalysed by 2-oxoadipate dehydrogenase E1 component: DHTKD1.
6. [Dihydrolipoyllysine-residue succinyltransferase] S-glutaryldihydrolipoyllysine => Glutaryl-CoA. Glutaryl-CoA + Enzyme N6-(dihydrolipoyl)lysine <=> CoA + [Dihydrolipoyllysine-residue succinyltransferase] S-glutaryldihydrolipoyllysine (R02571, EC 2.3.1.61). Catalysed by 2-oxoglutarate dehydrogenase E2 component (dihydrolipoamide succinyltransferase): DLST.
Alternative to steps 5-6: 2-Oxoadipate <=> Glutaryl-CoA. 2-Oxoadipate + CoA + NAD+ <=> Glutaryl-CoA + CO2 + NADH + H+ (R01933, EC 1.2.1.-). Catalysed by dihydrolipoyl dehydrogenase: DLD; 2-oxoglutarate dehydrogenase E2 component (dihydrolipoamide succinyltransferase): DLST; 2-oxoadipate dehydrogenase E1 component: DHTKD1.
7. New starting compound: Enzyme N6-(dihydrolipoyl)lysine <=> Enzyme N6-(lipoyl)lysine. Reaction R07618 (DLD), as in step 6 of module M00009.
8. From the product of step 6: Glutaryl-CoA <=> Crotonoyl-CoA. Glutaryl-CoA + Electron-transferring flavoprotein <=> Crotonoyl-CoA + Reduced electron-transferring flavoprotein + CO2 (R02488, EC 1.3.8.6). Catalysed by glutaryl-CoA dehydrogenase: GCDH (109254027).
9. Crotonoyl-CoA <=> (S)-3-Hydroxybutanoyl-CoA. Reaction R03026 (ECHS1, EHHADH, HADHA), as in step 26 of module M00087.
10. (S)-3-Hydroxybutanoyl-CoA <=> Acetoacetyl-CoA. Reaction R01975 (HADH, EHHADH), as in step 27 of module M00087.

[Methionine salvage pathway (module M00034, complete in this genome)]
1. L-Methionine <=> S-Adenosyl-L-methionine. Orthophosphate + Diphosphate + S-Adenosyl-L-methionine <=> ATP + L-Methionine + H2O (R00177, EC 2.5.1.6). Catalysed by S-adenosylmethionine synthetase: MAT2A (109263823), MAT1A (109264488), MAT2B (109267448).
2. S-Adenosyl-L-methionine <=> S-Adenosylmethioninamine. S-Adenosyl-L-methionine + H+ <=> S-Adenosylmethioninamine + CO2 (R00178, EC 4.1.1.50). Catalysed by S-adenosylmethionine decarboxylase: AMD1 (109263542).
3. S-Adenosylmethioninamine <=> 5'-Methylthioadenosine. S-Adenosylmethioninamine + Putrescine <=> 5'-Methylthioadenosine + Spermidine (R01920, EC 2.5.1.16). Catalysed by spermidine synthase: SRM (109274102).
4. 5'-Methylthioadenosine <=> 5-Methylthio-D-ribose. Reaction R01401. No gene is listed for this step.
5. 5-Methylthio-D-ribose <=> S-Methyl-5-thio-D-ribose 1-phosphate. Reaction R04143. No gene is listed for this step.
Alternative to steps 4-5: 5'-Methylthioadenosine <=> S-Methyl-5-thio-D-ribose 1-phosphate. 5'-Methylthioadenosine + Orthophosphate <=> Adenine + S-Methyl-5-thio-D-ribose 1-phosphate (R01402, EC 2.4.2.28). Catalysed by 5'-methylthioadenosine phosphorylase: MTAP (109255836); purine-nucleoside/S-methyl-5'-thioadenosine phosphorylase / adenosine deaminase: LACC1 (109265896).
6. S-Methyl-5-thio-D-ribose 1-phosphate <=> S-Methyl-5-thio-D-ribulose 1-phosphate (R04420, EC 5.3.1.23). Catalysed by methylthioribose-1-phosphate isomerase: MRI1 (109254009).
7. S-Methyl-5-thio-D-ribulose 1-phosphate <=> 2,3-Diketo-5-methylthiopentyl-1-phosphate. S-Methyl-5-thio-D-ribulose 1-phosphate <=> 2,3-Diketo-5-methylthiopentyl-1-phosphate + H2O (R07392, EC 4.2.1.109). Catalysed by methylthioribulose-1-phosphate dehydratase: APIP (109279174).
8. 2,3-Diketo-5-methylthiopentyl-1-phosphate <=> 2-Hydroxy-3-keto-5-methylthiopentenyl-1-phosphate. Reaction R07393. No gene is listed for this step.
9. 2-Hydroxy-3-keto-5-methylthiopentenyl-1-phosphate <=> 1,2-Dihydroxy-5-(methylthio)pent-1-en-3-one. Reaction R07394. No gene is listed for this step.
Alternative to steps 8-9: 2,3-Diketo-5-methylthiopentyl-1-phosphate <=> 1,2-Dihydroxy-5-(methylthio)pent-1-en-3-one. 2,3-Diketo-5-methylthiopentyl-1-phosphate + H2O <=> 1,2-Dihydroxy-5-(methylthio)pent-1-en-3-one + Orthophosphate (R07395, EC 3.1.3.77). Catalysed by enolase-phosphatase E1: ENOPH1 (109276882).
10. 1,2-Dihydroxy-5-(methylthio)pent-1-en-3-one <=> 4-Methylthio-2-oxobutanoic acid. 1,2-Dihydroxy-5-(methylthio)pent-1-en-3-one + Oxygen <=> 4-Methylthio-2-oxobutanoic acid + Formate (R07364, EC 1.13.11.54). Catalysed by 1,2-dihydroxy-3-keto-5-methylthiopentene dioxygenase: ADI1 (109269257).
11. 4-Methylthio-2-oxobutanoic acid <=> L-Methionine. 4-Methylthio-2-oxobutanoic acid + L-Glutamate <=> L-Methionine + 2-Oxoglutarate (R07396, EC 2.6.1.5). Catalysed by tyrosine aminotransferase: TAT (109270666).

[Leucine degradation, leucine => acetoacetate + acetyl-CoA (module M00036, complete in this genome)]
1. L-Leucine <=> 4-Methyl-2-oxopentanoate. L-Leucine + 2-Oxoglutarate <=> 4-Methyl-2-oxopentanoate + L-Glutamate (R01090, EC 2.6.1.42). Catalysed by branched-chain amino acid aminotransferase: 109252873, 109252874, BCAT2 (109253105), BCAT1 (109268740).
2. 4-Methyl-2-oxopentanoate + Enzyme N6-(lipoyl)lysine => [Dihydrolipoyllysine-residue (2-methylpropanoyl)transferase] S-(3-methylbutanoyl)dihydrolipoyllysine. 4-Methyl-2-oxopentanoate + Thiamin diphosphate <=> 3-Methyl-1-hydroxybutyl-ThPP + CO2 (R07601, EC 1.2.4.4). Catalysed by 2-oxoisovalerate dehydrogenase E1 component subunit alpha: BCKDHA (109257969); 2-oxoisovalerate dehydrogenase E1 component subunit beta: BCKDHB (109263332). Then: 3-Methyl-1-hydroxybutyl-ThPP + Enzyme N6-(lipoyl)lysine <=> [Dihydrolipoyllysine-residue (2-methylpropanoyl)transferase] S-(3-methylbutanoyl)dihydrolipoyllysine + Thiamin diphosphate (R07602, EC 1.2.4.4). Catalysed by 2-oxoisovalerate dehydrogenase E1 component subunit alpha: BCKDHA; 2-oxoisovalerate dehydrogenase E1 component subunit beta: BCKDHB.
